RM11 (cdanielmachado/yeast_36_strains): Cofactor and Prosthetic Group Biosynthesis
Organism: Saccharomyces cerevisiae S288C
63 reactions and 50 genes.
The model file names no subsystems; reactions are grouped by the subsystem or pathway that their identifiers have in BiGG, VMH, KEGG or MetaCyc, so a group may be only a fragment of its pathway.

- Chorismate + L-Glutamine => 4-amino-4-deoxychorismate + L-Glutamate in the cytosol. 4-amino-4-deoxychorismate synthase (EC 2.6.1.85), encoded by ABZ1. Closed in the default model.
- 4-amino-4-deoxychorismate => 4-Aminobenzoate + H+ + Pyruvate in the cytosol. 4-aminobenzoate synthase (EC 4.1.3.38), encoded by ABZ2.
- ATP + Dihydropteroate + L-Glutamate => ADP + 7,8-Dihydrofolate + H+ + Phosphate in the cytosol. Dihydrofolate synthase (EC 6.3.2.12, 6.3.2.17), no gene assigned.
- 7,8-Dihydrofolate + H+ + NADPH => NADP+ + 5,6,7,8-Tetrahydrofolate in the cytosol. Dihydrofolate reductase (EC 1.5.1.3), encoded by DFR1.
- ATP + L-Cysteine + L-Glutamate => ADP + Gamma-L-Glutamyl-L-cysteine + H+ + Phosphate in the cytosol. Gamma-glutamylcysteine synthetase (EC 6.3.2.2), encoded by GSH1.
- ATP + Gamma-L-Glutamyl-L-cysteine + Glycine => ADP + Reduced glutathione + H+ + Phosphate in the cytosol. Glutathione synthetase (EC 6.3.2.3), encoded by GSH2.
- S-Formylglutathione + H2O <=> Formate + Reduced glutathione + H+ in the cytosol. S-Formylglutathione hydralase (EC 3.1.2.12), encoded by YJL068C.
- ATP + L-Glutamate + TRNA (Glu) => AMP + L-Glutamyl-tRNA(Glu) + Diphosphate in the cytosol. Glutamyl-tRNA synthetase (EC 6.1.1, 6.1.1.17, 6.1.1.24), encoded by GUS1.
- L-Glutamate + 2-Oxo-3-hydroxy-4-phosphobutanoate <=> 2-Oxoglutarate + O-Phospho-4-hydroxy-L-threonine in the cytosol. O-Phospho-4-hydroxy-L-threonine:2-oxoglutarate aminotransferase (EC 2.6.1.52), encoded by SER1.
- H2O + O-Phospho-4-hydroxy-L-threonine => 4-Hydroxy-L-threonine + Phosphate in the cytosol. 4-Hydroxy-L-threonine synthase (EC 4.2.3, 4.2.3.1), encoded by THR4.
- 8-Amino-7-oxononanoate + S-Adenosyl-L-methionine <=> S-Adenosyl-4-methylthio-2-oxobutanoate + 7,8-Diaminononanoate in the cytosol. Adenosylmethionine-8-amino-7-oxononanoate transaminase (EC 2.6.1.62), encoded by BIO3.
- ATP + CO2 + 7,8-Diaminononanoate <=> ADP + Dethiobiotin + 3 H+ + Phosphate in the cytosol. Dethiobiotin synthase (EC 6.3.3.3), encoded by BIO4.
- Chorismate => 4-Hydroxybenzoate + Pyruvate in the cytosol. Chorismate pyruvate lyase (EC 4.1.3.40), no gene assigned.
- D-Ribulose 5-phosphate => 3,4-dihydroxy-2-butanone 4-phosphate + Formate + H+ in the cytosol. 3,4-Dihydroxy-2-butanone-4-phosphate synthase (EC 4.1.99.12), encoded by RIB3.
- 4-(1-D-Ribitylamino)-5-aminouracil + 3,4-dihydroxy-2-butanone 4-phosphate => 6,7-Dimethyl-8-(1-D-ribityl)lumazine + 2 H2O + Phosphate in the cytosol. Riboflavin synthase (EC 2.5.1.78, 2.5.1.9), encoded by RIB4.
- 2 6,7-Dimethyl-8-(1-D-ribityl)lumazine => 4-(1-D-Ribitylamino)-5-aminouracil + Riboflavin in the cytosol. Riboflavin synthase (EC 2.5.1.9), encoded by RIB5.
- ATP + Riboflavin => ADP + FMN + H+ in the cytosol. Riboflavin kinase (EC 2.7.1.26), encoded by FMN1.
- ATP + FMN + H+ => FAD + Diphosphate in the cytosol. FMN adenylyltransferase (EC 2.7.7.2), encoded by FAD1.
- FMN + H+ + NADH => Reduced FMN + NAD+ in the cytosol. FMN reductase (EC 1.5.1.-, 1.5.1.36, 1.5.1.39), encoded by LOT6.
- FMN + H+ + NADPH => Reduced FMN + NADP+ in the cytosol. FMN reductase (EC 1.5.1.-, 1.5.1.38, 1.5.1.39), encoded by LOT6.
- Oxidized glutathione + H+ + NADPH => 2 Reduced glutathione + NADP+ in the cytosol. Glutathione oxidoreductase (EC 1.8.1.7), encoded by (GLR1 and GRX3) or (GLR1 and GRX2) or (GLR1 and GRX1) or (GLR1 and GRX4).
- GTP + H2O => 2-Amino-4-hydroxy-6-(erythro-1,2,3-trihydroxypropyl)dihydropteridine triphosphate + Formate + H+ in the cytosol. GTP cyclohydrolase I (EC 3.5.4.16), encoded by FOL2.
- 2-Amino-4-hydroxy-6-(erythro-1,2,3-trihydroxypropyl)dihydropteridine triphosphate + H2O => Dihydroneopterin monophosphate + H+ + Diphosphate in the cytosol. Dihydroneopterin triphosphate pyrophosphatase (EC 3.6.1.67), no gene assigned.
- Dihydroneopterin monophosphate + H2O => Dihydroneopterin + Phosphate in the cytosol. Dihydroneopterin monophosphate dephosphorylase (EC 3.6.1, 3.6.1.-), encoded by GET3.
- 4-Methyl-5-(2-hydroxyethyl)-thiazole + ATP => 4-Methyl-5-(2-phosphoethyl)-thiazole + ADP + H+ in the cytosol. Hydroxyethylthiazole kinase (EC 2.7.1.50), encoded by THI6.
- 2-Methyl-4-amino-5-hydroxymethylpyrimidine diphosphate + 4-Methyl-5-(2-phosphoethyl)-thiazole + H+ => Diphosphate + Thiamin monophosphate in the cytosol. Thiamine-phosphate diphosphorylase (EC 2.5.1.3), encoded by THI6.
- ATP + Thiamin monophosphate <=> ADP + Thiamine diphosphate in the cytosol. Thiamine-phosphate kinase (EC 2.7.4.16), no gene assigned.
- 4-Amino-5-hydroxymethyl-2-methylpyrimidine + ATP => 4-Amino-2-methyl-5-phosphomethylpyrimidine + ADP + H+ in the cytosol. Hydroxymethylpyrimidine kinase (ATP) (EC 2.7.1.49), encoded by THI21 or THI20 or THI22.
- 4-Amino-2-methyl-5-phosphomethylpyrimidine + ATP => 2-Methyl-4-amino-5-hydroxymethylpyrimidine diphosphate + ADP in the cytosol. Phosphomethylpyrimidine kinase (EC 2.7.4.7), encoded by THI20 or THI21.
- Isopentenyl diphosphate <=> Dimethylallyl diphosphate in the cytosol. Isopentenyl-diphosphate D-isomerase (EC 5.3.3.2), encoded by IDI1.
- Dimethylallyl diphosphate + Isopentenyl diphosphate => Geranyl diphosphate + Diphosphate in the cytosol. Dimethylallyltranstransferase (EC 2.5.1.1), encoded by ERG20.
- Geranyl diphosphate + Isopentenyl diphosphate => Farnesyl diphosphate + Diphosphate in the cytosol. Geranyltranstransferase (EC 2.5.1.10), encoded by ERG20.
- 3-Methyl-2-oxobutanoate + H2O + 5,10-Methylenetetrahydrofolate => 2-Dehydropantoate + 5,6,7,8-Tetrahydrofolate in the cytosol. 3-methyl-2-oxobutanoate hydroxymethyltransferase (EC 2.1.2.11), encoded by ECM31.
- 2-Dehydropantoate + H+ + NADPH => NADP+ + (R)-Pantoate in the cytosol. 2-dehydropantoate 2-reductase (EC 1.1.1.169), encoded by PAN5.
- Beta-Alanine + ATP + (R)-Pantoate => AMP + H+ + (R)-Pantothenate + Diphosphate in the cytosol. Pantothenate synthase (EC 6.3.2.1), encoded by PAN6.
- ATP + (R)-Pantothenate => D-4'-Phosphopantothenate + ADP + H+ in the cytosol. Pantothenate kinase (EC 2.7.1.33), encoded by CAB1.
- D-4'-Phosphopantothenate + CTP + L-Cysteine => N-((R)-4-Phosphopantothenoyl)-L-cysteine + CMP + H+ + Diphosphate in the cytosol. Phosphopantothenate-cysteine ligase (EC 6.3.2.5), no gene assigned.
- N-((R)-4-Phosphopantothenoyl)-L-cysteine + H+ => CO2 + Pantetheine 4'-phosphate in the cytosol. Phosphopantothenoylcysteine decarboxylase (EC 4.1.1.36), no gene assigned.
- ATP + H+ + Pantetheine 4'-phosphate => Dephospho-CoA + Diphosphate in the cytosol. Pantetheine-phosphate adenylyltransferase (EC 2.7.7.3), no gene assigned.
- ATP + Dephospho-CoA => ADP + CoA + H+ in the cytosol. Dephospho-CoA kinase (EC 2.7.1.24), no gene assigned.
- ATP + NAD+ => ADP + H+ + NADP+ in the cytosol. NAD kinase (EC 2.7.1.23), encoded by YEF1 or UTR1 or POS5.
- H2O + NAD+ => ADPribose + H+ + Nicotinamide in the cytosol. NAD nucleosidase (EC 3.2.2.5, 3.2.2.6, 3.5.1.-), no gene assigned.
- H2O + Nicotinamide <=> Nicotinate + Ammonium in the cytosol. Nicotinamidase (EC 3.5.1.19), encoded by PNC1.
- H2O + NADP+ => NAD+ + Phosphate in the cytosol. NADP phosphatase (EC 3.1.3.-, 3.1.3.1, 3.1.3.2), no gene assigned.
- ATP + Deamino-NAD+ + Ammonium => AMP + H+ + NAD+ + Diphosphate in the cytosol. NAD synthase (nh3) (EC 6.3.1.5, 6.3.5.1), encoded by QNS1.
- 5-Amino-6-(5'-phosphoribitylamino)uracil + H2O => 4-(1-D-Ribitylamino)-5-aminouracil + Phosphate in the cytosol. Pyrimidine phosphatase (EC 3.1.3.-, 3.1.3.104), no gene assigned.
- 2 5-Amino-4-oxopentanoate => 2 H2O + H+ + Porphobilinogen in the cytosol. Porphobilinogen synthase (EC 4.2.1.24), encoded by HEM2.
- H2O + 4 Porphobilinogen => Hydroxymethylbilane + 4 Ammonium in the cytosol. Hydroxymethylbilane synthase (EC 2.5.1.61, 4.3.1.8), encoded by HEM3.
- Hydroxymethylbilane => H2O + Uroporphyrinogen III in the cytosol. Uroporphyrinogen-III synthase (EC 4.2.1.75), encoded by HEM4.
- 2 S-Adenosyl-L-methionine + Uroporphyrinogen III => 2 S-Adenosyl-L-homocysteine + Dihydrosirohydrochlorin + H+ in the cytosol. Uroporphyrinogen methyltransferase (EC 2.1.1.107), encoded by MET1. Closed in the default model.
- 4 H+ + Uroporphyrinogen III => 4 CO2 + Coproporphyrinogen III in the cytosol. Uroporphyrinogen decarboxylase (uroporphyrinogen III) (EC 4.1.1.37), encoded by HEM12.
- Coproporphyrinogen III + 2 H+ + O2 => 2 CO2 + 2 H2O + Protoporphyrinogen IX in the cytosol. Coproporphyrinogen oxidase (O2 required) (EC 1.3.3.3), encoded by HEM13.
- ATP + Pyridoxal => ADP + H+ + Pyridoxal 5'-phosphate in the cytosol. Pyridoxal kinase (EC 2.7.1.35), no gene assigned.
- O2 + Pyridoxine 5'-phosphate <=> Hydrogen peroxide + Pyridoxal 5'-phosphate in the cytosol. Pyridoxine 5'-phosphate oxidase (EC 1.4.3.5), encoded by PDX3.
- ATP + Pyridoxine => ADP + H+ + Pyridoxine 5'-phosphate in the cytosol. Pyridoxine kinase (EC 2.7.1.35), no gene assigned.
- Dihydroxyacetone phosphate + Iminoaspartate => 2 H2O + Phosphate + Quinolinate in the cytosol. Quinolinate synthase (EC 2.5.1.72), no gene assigned.
- 2 H+ + 5-Phospho-alpha-D-ribose 1-diphosphate + Quinolinate => CO2 + Nicotinate D-ribonucleotide + Diphosphate in the cytosol. Nicotinate-nucleotide diphosphorylase (carboxylating) (EC 2.4.2.19), encoded by BNA6.
- ATP + N Ribosylnicotinamide => ADP + H+ + NMN in the cytosol. Ribosylnicotinamide kinase (EC 2.7.1.22), encoded by NRK1.
- ATP + H+ + NMN => NAD+ + Diphosphate in the cytosol. Nicotinamide-nucleotide adenylyltransferase (EC 2.7.7.1, 2.7.7.18), encoded by NMA2.
- Fe2+ + Sirohydrochlorin => 3 H+ + Siroheme C42H36FeN4O16 in the cytosol. Sirohydrochlorin ferrochelatase (EC 4.99.1.4), encoded by MET8.
- H2O + Pyridoxamine 5'-phosphate => Phosphate + Pyridoxamine in the cytosol. Hypothetical enyme (EC 3.1.3.74), no gene assigned.
- ATP + Pyridoxamine => ADP + H+ + Pyridoxamine 5'-phosphate in the cytosol. Pyridoxamine kinase (EC 2.7.1.35), no gene assigned.
- H2O + O2 + Pyridoxamine 5'-phosphate => Hydrogen peroxide + Ammonium + Pyridoxal 5'-phosphate in the cytosol. Pyridoxamine 5'-phosphate oxidase (EC 1.4.3.5), encoded by PDX3.